1759399.3 (emmamglass/PATHGENN): Pentose phosphate pathway
Organism: Streptococcus sp. A12
17 reactions and 22 genes.
The model file names no subsystems; reactions are grouped by the subsystem or pathway that their identifiers have in BiGG, VMH, KEGG or MetaCyc, so a group may be only a fragment of its pathway.
Identifiers like stra:ATM98_02025 are KEGG genes, often of other species, which seem to stand in for this genome's matching genes.

1. Phosphoglucomutase, EC 5.4.2.2, 5.4.2.7
   Ribose 1-phosphate <=> alpha-D-Ribose 5-phosphate  (cytosol)
   Genes: stra:ATM98_02025 or stra:ATM98_02315 or salx:SALLE_v1c03860

2. Transketolase, EC 2.2.1.1
   D-Xylulose5-phosphate + alpha-D-Ribose 5-phosphate <=> Glyceraldehyde3-phosphate + Sedoheptulose7-phosphate  (cytosol)
   Genes: apv:Apar_0129

3. D-Fructose 6-phosphate:D-glyceraldehyde-3-phosphate glycolaldehyde transferase, EC 2.2.1.1
   D-Xylulose5-phosphate + D-Erythrose4-phosphate <=> 6-O-phosphonato-beta-D-fructofuranose + Glyceraldehyde3-phosphate  (cytosol)
   Genes: apv:Apar_0129

4. Transaldolase, EC 2.2.1.2
   Glyceraldehyde3-phosphate + Sedoheptulose7-phosphate <=> D-fructose-6-phosphate + D-Erythrose4-phosphate  (cytosol)
   Genes: stra:ATM98_08260

5. 2-Deoxy-D-Ribose-5-Phosphate Acetaldehyde-Lyase (D-Glyceraldehyde-3-Phosphate-Forming), EC 4.1.2.4
   deoxyribose-5-phosphate <=> Acetaldehyde + Glyceraldehyde3-phosphate  (cytosol)
   Genes: stra:ATM98_03560

6. D-Arabino-Hex-3-Ulose-6-Phosphate Isomerase, EC 5.3.1.27
   D-arabino-6-Phospho-hex-3-ulose <=> 6-O-phosphonato-beta-D-fructofuranose  (cytosol)
   Genes: mst:Msp_0247

7. 2-Deoxy-D-ribose 1-phosphate 1,5-phosphomutase, EC 5.4.2.7
   deoxyribose-1-phosphate <=> deoxyribose-5-phosphate  (cytosol)
   Genes: stra:ATM98_02025

8. Deoxyribokinase, EC 2.7.1.15
   ADP + H+ + deoxyribose-5-phosphate <=> Thyminose + ATP  (cytosol)
   Genes: acj:ACAM_0007 or mbj:KQ51_01759 or orb:IPMB12_04020

9. 6-phosphoglucose dehydrogenase, EC 1.1.1.49
   NADP + beta-D-Glucose 6-phosphate <=> NADPH + H+ + 6-phospho-D-glucono-1-5-lactone  (cytosol)
   Genes: stra:ATM98_04075

10. 6-Phosphogluconolactonase, EC 3.1.1.31
   6-phospho-D-glucono-1-5-lactone + H2O <=> 6-Phospho-D-gluconate + H+  (cytosol)
   Genes: stra:ATM98_03820

11. Phosphogluconate Dehydrogenase (Decarboxylating), EC 1.1.1.351, 1.1.1.44
   NADP + 6-Phospho-D-gluconate <=> D-Ribulose5-phosphate + NADPH + CO2  (cytosol)
   Genes: snu:SPNA45_01674 or sig:N596_05120

12. Erythrose-4-Phosphate Epimerase, EC 5.1.3.1
   D-Ribulose5-phosphate <=> D-Xylulose5-phosphate  (cytosol)
   Genes: sip:N597_08135

13. D-Xylulose 5-Phosphate D-Glyceraldehyde-3-Phosphate-Lyase (Adding Phosphate; Acetyl-Phosphate-Forming), EC 4.1.2.22, 4.1.2.9
   Phosphate + D-Xylulose5-phosphate => H2O + Glyceraldehyde3-phosphate + Acetylphosphate  (cytosol)
   Genes: stra:ATM98_05190

14. 5-phosphoribose isomerase, EC 5.3.1.6
   ribose-5-phosphate <=> D-Ribulose5-phosphate  (cytosol)
   Genes: tsg:HLK68_06130 or stra:ATM98_02020

15. Ribokinase, EC 2.7.1.15
   D-Ribose + ATP <=> ADP + H+ + ribose-5-phosphate  (cytosol)
   Genes: acj:ACAM_0007 or mbj:KQ51_01759 or orb:IPMB12_04020

16. 5-phosphoribose pyrophosphorylase, EC 2.7.6.1
   ATP + ribose-5-phosphate <=> AMP + H+ + PRPP  (cytosol)
   Genes: stra:ATM98_02275 or stra:ATM98_07120

17. ATP:(R)-glycerate 2-phosphotransferase, EC 2.7.1.-, 2.7.1.165, 2.7.1.31
   Glycerate + ATP <=> ADP + H+ + 2-Phospho-D-glycerate  (cytosol)
   Genes: stra:ATM98_03840 or caer:CSV91_07250

Genes: apv:Apar_0129, stra:ATM98_02025, stra:ATM98_02315, salx:SALLE_v1c03860, stra:ATM98_08260, stra:ATM98_05190, stra:ATM98_03560, stra:ATM98_03820, stra:ATM98_04075, acj:ACAM_0007, mbj:KQ51_01759, orb:IPMB12_04020, stra:ATM98_02275, stra:ATM98_07120, snu:SPNA45_01674, sig:N596_05120, sip:N597_08135, stra:ATM98_03840, caer:CSV91_07250, tsg:HLK68_06130, stra:ATM98_02020, mst:Msp_0247